One subsystem of GCA_000024265.1 (dienerlab/2026_strain_course), a genome-scale metabolic model of an organism or community that the file does not name: 29 reactions and 6 genes.

- NAD + L-Malate <-> H+ + NADH + Oxaloacetate in the cytosol. (S)-malate:NAD+ oxidoreductase (EC 1.1.1.37), encoded by CP001726_1_1138. KEGG R00342; MetaNetX MNXR101439.
- H2O + Acetyl-CoA + Oxaloacetate -> H+ + CoA + Citrate in the cytosol. acetyl-CoA:oxaloacetate C-acetyltransferase (thioester-hydrolysing) (EC 2.3.3.3, 2.3.3.16, 2.3.3.1), no gene assigned. KEGG R00351; MetaNetX MNXR96920.
- Citrate <-> Isocitrate in the cytosol. citrate hydroxymutase (EC 4.2.1.3), encoded by CP001726_1_2329. KEGG R01324; MetaNetX MNXR95384.
- NADP + Isocitrate -> CO2 + 2-Oxoglutarate + NADPH in the cytosol. Isocitrate:NADP+ oxidoreductase (decarboxylating) (EC 1.1.1.42), encoded by CP001726_1_1456 or CP001726_1_2330. KEGG R00267; MetaNetX MNXR100781.
- H+ + 2-Oxoglutarate -> CO2 + 4-Oxobutanoate in the cytosol. 2-Oxoglutarate carboxy-lyase (EC 4.1.1.71), encoded by CP001726_1_2971. KEGG R00272; MetaNetX MNXR102243.
- H2O + NADP + 4-Oxobutanoate -> 2 H+ + NADPH + Succinate in the cytosol. Succinate-semialdehyde:NADP+ oxidoreductase (EC 1.2.1.79), encoded by CP001726_1_1834. KEGG R00714; MetaNetX MNXR104541.
- Succinate + Ubiquinone-8 -> Fumarate + Ubiquinol-8 in the cytosol. fumarate reductase complex (i.e. FRD, involved in anaerobic respiration, repressed in aerobic respiration) (EC 1.3.5.1), no gene assigned.
- L-Malate <-> H2O + Fumarate in the cytosol. (S)-malate hydro-lyase (fumarate-forming) (EC 4.2.1.2), no gene assigned. KEGG R01082; MetaNetX MNXR99705.
- Fumarate + Menaquinol 8 -> Succinate + Menaquinone 8 in the cytosol. fumarate reductase (EC 1.3.5.1), no gene assigned.
- Succinate + Ubiquinone-6 -> Fumarate + Ubiquinol-6 in the cytosol. Succinic dehydrogenase (EC 1.3.5.1), no gene assigned.
- Fumarate + 2-Demethylmenaquinol 8 -> Succinate + 2-Demethylmenaquinone 8 in the cytosol. fumarate reductase (EC 1.3.5.1), no gene assigned.
- Fumarate [cytosol] + mql7 [extracellular space] <-> Succinate [cytosol] + Menaquinone 7 [extracellular space]. succinate dehydrogenase (menaquinol 7:0 proton) (EC 1.3.5.1), no gene assigned.
- Fumarate + Menaquinol6 -> Succinate + Menaquinone6 in the cytosol. fumarate reductase (EC 1.3.5.1), no gene assigned.
- Fumarate [cytosol] + methymenaquinol 7 [extracellular space] -> Succinate [cytosol] + methylmenaquinone 7 [extracellular space]. succinate dehydrogenase (methylmenaquinol 7: 0proton) (EC 1.3.5.1), no gene assigned.
- H+ + 2-Oxoglutarate + Isochorismate -> CO2 + Pyruvate + SHCHC in the cytosol. menaquinone biosynthesis protein-related (EC 2.2.1.9), encoded by CP001726_1_2971.
- NADP + Isocitrate <-> H+ + NADPH + Oxalosuccinate in the cytosol. Isocitrate:NADP+ oxidoreductase (decarboxylating) (EC 1.1.1.42), encoded by CP001726_1_1456 or CP001726_1_2330. KEGG R01899; MetaNetX MNXR105340.
- H+ + Oxalosuccinate -> CO2 + 2-Oxoglutarate in the cytosol. oxalosuccinate carboxy-lyase (2-oxoglutarate-forming) (EC 1.1.1.42), encoded by CP001726_1_1456 or CP001726_1_2330. KEGG R00268; MetaNetX MNXR105305.
- NADP + D-threo-Isocitric acid <-> H+ + NADPH + Oxalosuccinate in the cytosol. Isocitrate:NADP+ oxidoreductase (EC 1.1.1.42), encoded by CP001726_1_1456 or CP001726_1_2330.
- NADP + D-erythro-Isocitric acid <-> H+ + NADPH + Oxalosuccinate in the cytosol. Isocitrate:NADP+ oxidoreductase (EC 1.1.1.42), encoded by CP001726_1_1456 or CP001726_1_2330.
- Isocitrate <-> H2O + cis-Aconitate in the cytosol. isocitrate hydro-lyase (cis-aconitate-forming) (EC 4.2.1.3), encoded by CP001726_1_2329. KEGG R01900; MetaNetX MNXR95387.
- Citrate <-> H2O + cis-Aconitate in the cytosol. citrate hydro-lyase (cis-aconitate-forming) (EC 4.2.1.3), encoded by CP001726_1_2329. KEGG R01325; MetaNetX MNXR95386.
- D-threo-Isocitric acid <-> H2O + cis-Aconitate in the cytosol. isocitrate hydro-lyase (cis-aconitate-forming) (EC 4.2.1.3), encoded by CP001726_1_2329.
- D-erythro-Isocitric acid <-> H2O + cis-Aconitate in the cytosol. isocitrate hydro-lyase (cis-aconitate-forming) (EC 4.2.1.3), encoded by CP001726_1_2329.
- Citrate <-> D-threo-Isocitric acid in the cytosol. citrate hydroxymutase (EC 4.2.1.3), encoded by CP001726_1_2329.
- NADP + D-threo-Isocitric acid -> CO2 + 2-Oxoglutarate + NADPH in the cytosol. Isocitrate:NADP+ oxidoreductase (decarboxylating) (EC 1.1.1.42), encoded by CP001726_1_1456 or CP001726_1_2330.
- Citrate <-> D-erythro-Isocitric acid in the cytosol. citrate hydroxymutase (EC 4.2.1.3), encoded by CP001726_1_2329.
- NADP + D-erythro-Isocitric acid -> CO2 + 2-Oxoglutarate + NADPH in the cytosol. Isocitrate:NADP+ oxidoreductase (decarboxylating) (EC 1.1.1.42), encoded by CP001726_1_1456 or CP001726_1_2330.
- CO2 + Succinatesemialdehyde-thiamindiphosphateanion -> H+ + TPP + 2-Oxoglutarate in the cytosol. alpha-ketoglutarate decarboxylase (EC 4.1.1.71), encoded by CP001726_1_2971.
- NAD + 3-(3,5-Diiodo-4-hydroxyphenyl)lactate <-> H+ + NADH + 3,5-Diiodo-4-hydroxyphenylpyruvate in the cytosol. 3-(3,5-Diiodo-4-hydroxyphenyl)lactate:NAD+ oxidoreductase (EC 1.1.1.37), encoded by CP001726_1_1138. KEGG R03431; MetaNetX MNXR108165.

Genes: CP001726_1_1456, CP001726_1_2330, CP001726_1_2971, CP001726_1_1138, CP001726_1_1834, CP001726_1_2329

Subsystem: TCA cycle IV (2-oxoglutarate decarboxylase)